JX_bin_9_pep (JianfengLiu1/Biohydrogen_GEMs_iMeta): Valine, leucine, and isoleucine metabolism
Organism: an organism or community that the file does not name
12 reactions and 6 genes.
The model file names no subsystems; reactions are grouped by the subsystem or pathway that their identifiers have in BiGG, VMH, KEGG or MetaCyc, so a group may be only a fragment of its pathway.

- 2-Oxobutanoate + H+ + Pyruvate -> (S)-2-Aceto-2-hydroxybutanoate + CO2 in the cytosol. 2-aceto-2-hydroxybutanoate synthase (EC 2.2.1.6), encoded by JX_bin_9_GM001228.
- (S)-2-Aceto-2-hydroxybutanoate + H+ + Nicotinamide adenine dinucleotide phosphate - reduced <-> (R)-2,3-Dihydroxy-3-methylpentanoate + Nicotinamide adenine dinucleotide phosphate in the cytosol. Ketol-acid reductoisomerase (2-Acetolactate) (EC 1.1.1.86), no gene assigned.
- (R)-2,3-Dihydroxy-3-methylpentanoate -> (S)-3-Methyl-2-oxopentanoate + H2O in the cytosol. Dihydroxy-acid dehydratase (2,3-dihydroxy-3-methylpentanoate) (EC 4.2.1.9), encoded by JX_bin_9_GM001227.
- H+ + 2 Pyruvate -> (S)-2-Acetolactate + CO2 in the cytosol. Acetolactate synthase (EC 2.2.1.6), encoded by JX_bin_9_GM001228.
- (R)-2,3-Dihydroxy-3-methylbutanoate + Nicotinamide adenine dinucleotide phosphate <-> (S)-2-Acetolactate + H+ + Nicotinamide adenine dinucleotide phosphate - reduced in the cytosol. Ketol-acid reductoisomerase (2,3-dihydroxy-3-methylbutanoate) (EC 1.1.1.383, 1.1.1.86), no gene assigned.
- (R)-2,3-Dihydroxy-3-methylbutanoate -> 3-Methyl-2-oxobutanoate + H2O in the cytosol. Dihydroxy-acid dehydratase (2,3-dihydroxy-3-methylbutanoate) (EC 4.2.1.9), encoded by JX_bin_9_GM001227.
- 3-Methyl-2-oxobutanoate + Acetyl-CoA + H2O -> 3-Carboxy-3-hydroxy-4-methylpentanoate + Coenzyme A + H+ in the cytosol. 2-isopropylmalate synthase (EC 2.3.3.13), encoded by JX_bin_9_GM000706 or JX_bin_9_GM000708.
- 2-Isopropylmaleate + H2O <-> 3-Carboxy-3-hydroxy-4-methylpentanoate in the cytosol. 2-isopropylmalate hydratase (EC 4.2.1.33), encoded by JX_bin_9_GM000707.
- 3-Carboxy-2-hydroxy-4-methylpentanoate + Nicotinamide adenine dinucleotide -> 3-Carboxy-4-methyl-2-oxopentanoate + H+ + Nicotinamide adenine dinucleotide - reduced in the cytosol. 3-isopropylmalate dehydrogenase (EC 1.1.1.85), encoded by JX_bin_9_GM000705.
- 3-Carboxy-4-methyl-2-oxopentanoate + H+ -> 4-Methyl-2-oxopentanoate + CO2 in the cytosol. 2-Oxo-4-methyl-3-carboxypentanoate decarboxylation (EC 1.1.1.85), encoded by JX_bin_9_GM000705 (can also be spontaneous).
- 2-Oxoglutarate + L-Leucine <-> 4-Methyl-2-oxopentanoate + L-Glutamate in the cytosol. Leucine transaminase (EC 2.6.1.42, 2.6.1.6, 2.6.1.67), no gene assigned.
- 3-Carboxy-2-hydroxy-4-methylpentanoate <-> 2-Isopropylmaleate + H2O in the cytosol. 3-isopropylmalate dehydratase (EC 4.2.1.33), encoded by JX_bin_9_GM000707.